Cardiolipin Biosynthesis CL(20:5(5Z,8Z,11Z,14Z,17Z)/18:2(9Z,12Z)/16:0/22:6(4Z,7Z,10Z,13Z,16Z,19Z)) (SMP0704577)

Organism: Rattus norvegicus
Category: Metabolite Pathway / Metabolic

Description:
Cardiolipin (CL) is an important component of the inner mitochondrial membrane where it constitutes about 20% of the total lipid composition. It is essential for the optimal function of numerous enzymes that are involved in mitochondrial energy metabolism (Wikipedia). Cardiolipin biosynthesis occurs mainly in the mitochondria, but there also exists an alternative synthesis route for CDP-diacylglycerol that takes place in the endoplasmic reticulum. This second route may supplement this pathway. All membrane-localized enzymes are coloured dark green in the image. First, dihydroxyacetone phosphate (or glycerone phosphate) from glycolysis is used by the cytosolic enzyme glycerol-3-phosphate dehydrogenase [NAD(+)] to synthesize sn-glycerol 3-phosphate. Second, the mitochondrial outer membrane enzyme glycerol-3-phosphate acyltransferase esterifies an acyl-group to the sn-1 position of sn-glycerol 3-phosphate to form 1-acyl-sn-glycerol 3-phosphate (lysophosphatidic acid or LPA). Third, the enzyme 1-acyl-sn-glycerol-3-phosphate acyltransferase converts LPA into phosphatidic acid (PA or 1,2-diacyl-sn-glycerol 3-phosphate) by esterifying an acyl-group to the sn-2 position of the glycerol backbone. PA is then transferred to the inner mitochondrial membrane to continue cardiolipin synthesis. Fourth, magnesium-dependent phosphatidate cytidylyltransferase catalyzes the conversion of PA into CDP-diacylglycerol. Fifth, CDP-diacylglycerol--glycerol-3-phosphate 3-phosphatidyltransferase synthesizes phosphatidylglycerophosphate (PGP). Sixth, phosphatidylglycerophosphatase and protein-tyrosine phosphatase dephosphorylates PGP to form phosphatidylglycerol (PG). Last, cardiolipin synthase catalyzes the synthesis of cardiolipin by transferring a phosphatidyl group from a second CDP-diacylglycerol to PG. It requires a divalent metal cation cofactor.

References:
PMID 15057822, PMID 22673903, PMID 15489334, PMID 15632090